Exchange and demand reactions in an organism or community that the file does not name
Subsystem of EcuniculiEcunIII-L (maureencarey/paradigm), a genome-scale metabolic model of an organism or community that the file does not name. It holds 141 reactions.

Boundary reactions, cytosol, both ways: lipid.

Boundary reactions, extracellular space, both ways: L-Aspartate; Cu+; L-Cysteine; Dodecanoate (n-C12:0); Phosphoethanolamine KDO(2)-lipid (A); Iron (Fe3+); Gamma-butyrobetaine; Isethionic acid; Potassium; Sodium; (O16 antigen)x4 core oligosaccharide lipid A; Protoheme C34H30FeN4O4; Putrescine; Tetradecanoate (n-C14:0); Zinc; H+; Citrate; Cold adapted KDO(2)-lipid (A); Core oligosaccharide lipid A diphosphate; L-Carnitine; Reduced glutathione; L-Histidine; L-Lysine; Magnesium; Manganese; Molybdate; Octadecenoate (n-C18:1); Ornithine; Phosphate; Sulfate; Sulfoacetate; KDO(2)-lipid IV(A); H2O; Ergosterol; Hexadecanoate (n-C16:0); Hexadecenoate (n-C16:1); Octadecanoate (n-C18:0); L-Glutamate; L-Proline; D-Ribose; Sulfite; Zymosterol; Iron; Spermidine; Choline sulfate; D-Xylose; Thiosulfate; Calcium; L-Arginine; D-Galactose; D-Methionine; Fe2+; Cys Gly; Glycine betaine; Nickel; Two linked disacharide pentapeptide and tripeptide murein units (uncrosslinked, middle of chain); Phosphatidylethanolamine (18:0/18:2(9Z,12Z)); Phosphatidylethanolamine (18:1(11Z)/18:2(9Z,12Z)); Phosphatidylethanolamine (18:1(11Z)/18:3(5Z,9Z,12Z)); Phosphatidylethanolamine (18:1(9Z)/18:1(9Z)); Phosphatidylethanolamine (18:1(9Z)/18:4(5Z,9Z,12Z,15Z)); Phosphatidylglycerophosphate (1-(11Z)-octadecenoyl,2-hexadecanoyl, 18:1(11Z)/16:0); Cadmium; Crotonobetaine; ARSENOBETAINE C5H11AsO2; L-Methionine; Methanesulfonate; Proline betaine; Decanoate (n-C10:0); Butanesulfonate; Choline; (enterobacterial common antigen)x4 core oligosaccharide lipid A; Ethanesulfonate; Hexanoate (n-C6:0); Core oligosaccharide lipid A; KDO(2)-lipid (A); Octanoate (n-C8:0); Tungstate; Fecosterol; Peptide; 1' Phosphoethanolamin lipidIVa; Chromate; Two disacharide linked murein units, pentapeptide corsslinked tripeptide (A2pm->A2pm) (middle of chain); 1-Phosphatidyl-D-myo-inositol (1-(9Z)-octadecenoyl,2-hexadecanoyl, 18:1(9Z)/16:0); Phosphatidylethanolamine (18:0/18:1(9Z)); Phosphatidylethanolamine (18:1(9Z)/18:2(9Z,12Z)); Phosphatidylglycerol (1-(11Z)-octadecenoyl,2-hexadecanoyl, 18:1(11Z)/16:0); Phosphatidylglycerol (1-(9Z)-octadecenoyl,2-hexadecanoyl, 18:1(9Z)/16:0); Phosphatidylglycerophosphate (1-(9Z)-octadecenoyl,2-hexadecanoyl, 18:1(9Z)/16:0); Ectoine; Ferrichrome C24H38FeN9O11; Tetradecenoate (n-C14:1); D-Allose; 4-Amino-4-deoxy-L-arabinose modified core oligosaccharide lipid A; Episterol; Co2+; Phosphatidylethanolamine (18:0/18:3(5Z,9Z,12Z)); Phosphatidylethanolamine (18:0/18:4(5Z,9Z,12Z,15Z)); Phosphatidylethanolamine (18:1(11Z)/18:1(9Z)); Phosphatidylethanolamine (18:1(11Z)/18:4(5Z,9Z,12Z,15Z)); Phosphatidylethanolamine (18:2(9Z,12Z)/18:3(5Z,9Z,12Z)); Lanosterol; Chitobiose; 1-Phosphatidyl-D-myo-inositol (1-(11Z)-octadecenoyl,2-hexadecanoyl, 18:1(11Z)/16:0); Phosphatidylethanolamine (18:1(9Z)/18:3(5Z,9Z,12Z)); Phosphatidylglycerol (ditetradec-7-enoyl, n-C14:1); Phosphatidylglycerol (dioctadecanoyl, n-C18:0); Phosphatidylglycerophosphate (ditetradecanoyl, n-C14:0); Heptosyl-glucosyl-heptosyl-heptosyl-kdo2-lipidA; Heptosyl-glucosyl-heptosyl-heptosyl-kdo2-lipidA (glucosediamine); 1,2-dihexadec-9-enoyl-sn-glycerol 3-phosphate; Phosphatidylethanolamine (ditetradec-7-enoyl, n-C14:1); Phosphatidylglycerol (dihexadec-9-enoyl, n-C16:1); Phosphatidylglycerophosphate (dihexadecanoyl, n-C16:0); Phosphatidylglycerophosphate (dioctadec-11-enoyl, n-C18:1); 1,2-ditetradec-7-enoyl-sn-glycerol 3-phosphate; 1,2-ditetradecanoyl-sn-glycerol 3-phosphate; 1,2-dihexadecanoyl-sn-glycerol 3-phosphate; Periplasmic lipid A binding protein; 1' Phosphoethanolamin lipidIVa; Phosphatidylethanolamine (ditetradecanoyl, n-C14:0); Phosphatidylethanolamine (dihexadecanoyl, n-C16:0); Phosphatidylethanolamine (dihexadec-9enoyl, n-C16:1); Phosphatidylglycerol (dihexadecanoyl, n-C16:0); Phosphatidylglycerol (didodecanoyl, n-C12:0); Phosphatidylglycerophosphate (didodecanoyl, n-C12:0); Phosphatidylglycerol (ditetradecanoyl, n-C14:0); Phosphatidylglycerophosphate (ditetradec-7-enoyl, n-C14:1); Phosphatidylglycerol (dioctadec-11-enoyl, n-C18:1); Phosphatidylglycerophosphate (dihexadec-9-enoyl, n-C16:1); Phosphatidylglycerophosphate (dioctadecanoyl, n-C18:0); 1,2-didodecanoyl-sn-glycerol 3-phosphate; 1,2-dioctadecanoyl-sn-glycerol 3-phosphate; 1,2-dioctadec-11-enoyl-sn-glycerol 3-phosphate; Phosphatidylethanolamine (didodecanoyl, n-C12:0); Phosphatidylethanolamine (dioctadecanoyl, n-C18:0); Phosphatidylethanolamine (dioctadec-11-enoyl, n-C18:1); Two linked disacharide tripeptide murein units (uncrosslinked, middle of chain); Two disacharide linked murein units, tripeptide crosslinked tripeptide (A2pm->A2pm) (middle of chain).

Boundary reactions, extracellular, both ways: protein.